# 1-Acyl-sn-glycero-3-phosphoglycerol (N-C16:0) metabolism (SMP0682557)

Organism: Weissella confusa
Category: Metabolite Pathway / Metabolic
Propagated by homology from SMP0653502

## Description
The metabolism of 1-Acyl-sn-glycero-3-phosphoethanolamine compounds represents a tightly coordinated sequence of biosynthetic and degradative processes that connect lipid metabolism with central carbon pathways such as glycolysis. The pathway typically begins with the formation of glycerol 3-phosphate, generated through the NADPH-dependent reduction of dihydroxyacetone phosphate (DHAP) by glycerol-3-phosphate dehydrogenase, linking the lipid pathway to glycolytic intermediates. This glycerol 3-phosphate then serves as a foundational scaffold for phospholipid biosynthesis. In the first acylation step, glycerol-3-phosphate acyltransferase transfers an acyl group from a corresponding acyl-CoA (such as lauroyl-, myristoyl-, or palmitoyl-CoA) to the sn-1 position, producing a lysophosphatidic acid (LysoPA) species. A second acyl chain, typically unsaturated, is added at the sn-2 position by 1-acylglycerol-3-phosphate O-acyltransferase, forming a fully acylated phosphatidic acid (PA). This PA is then activated by CDP-diglyceride synthetase using cytidine triphosphate (CTP) to yield CDP-diacylglycerol (CDP-DG), a key intermediate in the biosynthesis of phospholipids. Through the action of phosphatidylserine synthase, L-serine is incorporated to form phosphatidylserine (PS), which is subsequently decarboxylated by phosphatidylserine decarboxylase to produce phosphatidylethanolamine (PE). This PE can then undergo N-acylation of its ethanolamine headgroup, catalyzed by phospholipase A1, which transfers an additional acyl group (often saturated) from an acyl-CoA to form 1-Acyl-sn-glycero-3-phosphoethanolamine (N-acyl-PE). At this point, the N-acyl-PE molecule may function as a membrane-associated signaling or structural lipid. However, it can also be routed back into central metabolism. Glycerophosphoryl diester phosphodiesterase hydrolyzes the compound to yield 1-acyl-sn-glycerol 3-phosphate, ethanolamine, and a proton. The liberated ethanolamine is further catabolized by ethanolamine ammonia-lyase, which converts it into acetaldehyde and ammonia. Acetaldehyde is then oxidized by acetaldehyde dehydrogenase in the presence of NAD⁺ and Coenzyme A to form acetyl-CoA, a core metabolic intermediate that feeds directly into the TCA cycle or glycolysis via the acetyl-CoA.